A KEGG organism pathway
Organism: Arthrobacter sp. YN (Prokaryotes > Bacteria > Actinomycetota > Arthrobacter)
The steps and any description are KEGG's general ones. This genome's genes are matched to them by orthology.
Only part of this genome's gene assignments is listed here.

## Reactions
2-Oxo-3-hydroxy-4-phosphobutanoate <=> O-Phospho-4-hydroxy-L-threonine. O-Phospho-4-hydroxy-L-threonine + 2-Oxoglutarate <=> 2-Oxo-3-hydroxy-4-phosphobutanoate + L-Glutamate (R05085, EC 2.6.1.52). Catalysed by phosphoserine aminotransferase: CGK93_05250.
Pyridoxine phosphate => Pyridoxal phosphate. Pyridoxine phosphate + Oxygen <=> Hydrogen peroxide + Pyridoxal phosphate (R00278, EC 1.4.3.5). Catalysed by pyridoxamine 5'-phosphate oxidase: CGK93_19985.
D-Ribose 5-phosphate + D-Glyceraldehyde 3-phosphate + L-Glutamine => Pyridoxal phosphate. D-Ribose 5-phosphate + D-Glyceraldehyde 3-phosphate + L-Glutamine <=> Pyridoxal phosphate + L-Glutamate + 3 H2O + Orthophosphate (R10089, EC 4.3.3.6). Catalysed by pyridoxal 5'-phosphate synthase pdxS subunit: CGK93_02485, CGK93_10330, CGK93_13365; pyridoxal 5'-phosphate synthase pdxT subunit: CGK93_13340.
O-Phospho-4-hydroxy-L-threonine => 4-Hydroxy-L-threonine. O-Phospho-4-hydroxy-L-threonine + H2O <=> 4-Hydroxy-L-threonine + Orthophosphate (R05086, EC 4.2.3.1). Catalysed by threonine synthase: CGK93_15170.
Pyridoxal => Pyridoxal phosphate. ATP + Pyridoxal <=> ADP + Pyridoxal phosphate (R00174, EC 2.7.1.35). Catalysed by pyridoxine kinase: CGK93_03845.
Pyridoxine <=> Pyridoxal. Pyridoxine + Oxygen <=> Pyridoxal + Hydrogen peroxide (R01711, EC 1.4.3.5). Catalysed by pyridoxamine 5'-phosphate oxidase: CGK93_19985.
Pyridoxine => Pyridoxine phosphate. ATP + Pyridoxine <=> ADP + Pyridoxine phosphate (R01909, EC 2.7.1.35). Catalysed by pyridoxine kinase: CGK93_03845.
Pyridoxamine phosphate => Pyridoxal phosphate. Pyridoxamine phosphate + H2O + Oxygen <=> Pyridoxal phosphate + Ammonia + Hydrogen peroxide (R00277, EC 1.4.3.5). Catalysed by pyridoxamine 5'-phosphate oxidase: CGK93_19985.
Pyridoxamine <=> Pyridoxal. Pyridoxamine + H2O + Oxygen <=> Pyridoxal + Ammonia + Hydrogen peroxide (R01710, EC 1.4.3.5). Catalysed by pyridoxamine 5'-phosphate oxidase: CGK93_19985.
Pyridoxamine => Pyridoxamine phosphate. ATP + Pyridoxamine <=> ADP + Pyridoxamine phosphate (R02493, EC 2.7.1.35). Catalysed by pyridoxine kinase: CGK93_03845.

The pathway described above: Vitamin B6 metabolism - Arthrobacter sp. YN
KEGG pathway arn00750
Class: Metabolism > Metabolism of cofactors and vitamins

## Modules complete in this genome
Pyridoxal phosphate biosynthesis, R5P + glyceraldehyde-3P + glutamine => pyridoxal-P (M00916)
